Pathway: Biosynthesis of nucleotide sugars - Rahnella aceris ZF458
KEGG pathway race01250
Organism: Rahnella aceris ZF458 (Prokaryotes > Bacteria > Enterobacteria > Rahnella)
The steps and any description are KEGG's general ones. This genome's genes are matched to them by orthology.
Class: Pathway map

UDP-MurNAc biosynthesis, Fru-6P => UDP-MurNAc (module M00995, complete in this genome)
(1) D-Fructose 6-phosphate => D-Glucosamine 6-phosphate. L-Glutamine + D-Fructose 6-phosphate <=> L-Glutamate + D-Glucosamine 6-phosphate (R00768, EC 2.6.1.16). Catalysed by glutamine---fructose-6-phosphate transaminase (isomerizing): glmS (JHW33_16530).
(2) D-Glucosamine 6-phosphate => alpha-D-Glucosamine 1-phosphate. alpha-D-Glucosamine 1-phosphate <=> D-Glucosamine 6-phosphate (R02060, EC 5.4.2.10). Catalysed by phosphoglucosamine mutase: glmM (JHW33_19050).
(3) alpha-D-Glucosamine 1-phosphate => N-Acetyl-alpha-D-glucosamine 1-phosphate. Acetyl-CoA + alpha-D-Glucosamine 1-phosphate <=> CoA + N-Acetyl-alpha-D-glucosamine 1-phosphate (R05332, EC 2.3.1.157). Catalysed by bifunctional UDP-N-acetylglucosamine pyrophosphorylase / glucosamine-1-phosphate N-acetyltransferase: glmU (JHW33_16525).
(4) N-Acetyl-alpha-D-glucosamine 1-phosphate => UDP-N-acetyl-alpha-D-glucosamine. UTP + N-Acetyl-alpha-D-glucosamine 1-phosphate <=> Diphosphate + UDP-N-acetyl-alpha-D-glucosamine (R00416, EC 2.7.7.23). Catalysed by bifunctional UDP-N-acetylglucosamine pyrophosphorylase / glucosamine-1-phosphate N-acetyltransferase: glmU.
(5) UDP-N-acetyl-alpha-D-glucosamine => UDP-N-acetyl-3-(1-carboxyvinyl)-D-glucosamine. Phosphoenolpyruvate + UDP-N-acetyl-alpha-D-glucosamine <=> UDP-N-acetyl-3-(1-carboxyvinyl)-D-glucosamine + Orthophosphate (R00660, EC 2.5.1.7). Catalysed by UDP-N-acetylglucosamine 1-carboxyvinyltransferase: murA (JHW33_14160).
(6) UDP-N-acetyl-3-(1-carboxyvinyl)-D-glucosamine => UDP-N-acetylmuramate. UDP-N-acetylmuramate + NAD+ <=> UDP-N-acetyl-3-(1-carboxyvinyl)-D-glucosamine + NADH + H+ (R03191, EC 1.3.1.98). Catalysed by UDP-N-acetylmuramate dehydrogenase: murB (JHW33_15090). Alternatively: UDP-N-acetylmuramate + NADP+ <=> UDP-N-acetyl-3-(1-carboxyvinyl)-D-glucosamine + NADPH + H+ (R03192, EC 1.3.1.98). Catalysed by UDP-N-acetylmuramate dehydrogenase: murB.

ADP-LDmanHep biosynthesis, sedoheptulose-7P => ADP-LDmanHep (module M00064, complete in this genome)
(1) Sedoheptulose 7-phosphate <=> D-glycero-beta-D-manno-Heptose 7-phosphate (R05645, EC 5.3.1.28). Catalysed by D-sedoheptulose 7-phosphate isomerase: lpcA (JHW33_21480).
(2) D-glycero-beta-D-manno-Heptose 7-phosphate => D-glycero-beta-D-manno-Heptose 1,7-bisphosphate. ATP + D-glycero-beta-D-manno-Heptose 7-phosphate <=> ADP + D-glycero-beta-D-manno-Heptose 1,7-bisphosphate (R05646, EC 2.7.1.167). Catalysed by D-beta-D-heptose 7-phosphate kinase / D-beta-D-heptose 1-phosphate adenosyltransferase: hldE (JHW33_19720).
(3) D-glycero-beta-D-manno-Heptose 1,7-bisphosphate => D-glycero-beta-D-manno-Heptose 1-phosphate. D-glycero-beta-D-manno-Heptose 1,7-bisphosphate + H2O <=> D-glycero-beta-D-manno-Heptose 1-phosphate + Orthophosphate (R05647, EC 3.1.3.82). Catalysed by D-glycero-D-manno-heptose 1,7-bisphosphate phosphatase: gmhB (JHW33_21160).
(4) D-glycero-beta-D-manno-Heptose 1-phosphate => ADP-D-glycero-beta-D-manno-heptose. ATP + D-glycero-beta-D-manno-Heptose 1-phosphate <=> Diphosphate + ADP-D-glycero-beta-D-manno-heptose (R05644, EC 2.7.7.70). Catalysed by D-beta-D-heptose 7-phosphate kinase / D-beta-D-heptose 1-phosphate adenosyltransferase: hldE.
(5) ADP-D-glycero-beta-D-manno-heptose <=> ADP-L-glycero-beta-D-manno-heptose (R05176, EC 5.1.3.20). Catalysed by ADP-L-glycero-D-manno-heptose 6-epimerase: rfaD (JHW33_16115).

CMP-KDO biosynthesis, ribulose-5P => CMP-KDO (module M00063, complete in this genome)
(1) D-Ribulose 5-phosphate => D-Arabinose 5-phosphate. D-Arabinose 5-phosphate <=> D-Ribulose 5-phosphate (R01530, EC 5.3.1.13). Catalysed by arabinose-5-phosphate isomerase: kdsD (JHW33_14200).
(2) D-Arabinose 5-phosphate => 3-Deoxy-D-manno-octulosonate 8-phosphate. 3-Deoxy-D-manno-octulosonate 8-phosphate + Orthophosphate <=> Phosphoenolpyruvate + D-Arabinose 5-phosphate + H2O (R03254, EC 2.5.1.55). Catalysed by 2-dehydro-3-deoxyphosphooctonate aldolase (KDO 8-P synthase): kdsA (JHW33_05470).
(3) 3-Deoxy-D-manno-octulosonate 8-phosphate => 3-Deoxy-D-manno-octulosonate. 3-Deoxy-D-manno-octulosonate 8-phosphate + H2O <=> 3-Deoxy-D-manno-octulosonate + Orthophosphate (R03350, EC 3.1.3.45). Catalysed by 3-deoxy-D-manno-octulosonate 8-phosphate phosphatase (KDO 8-P phosphatase): kdsC (JHW33_14205).
(4) 3-Deoxy-D-manno-octulosonate => CMP-3-deoxy-D-manno-octulosonate. CTP + 3-Deoxy-D-manno-octulosonate <=> Diphosphate + CMP-3-deoxy-D-manno-octulosonate (R03351, EC 2.7.7.38). Catalysed by 3-deoxy-manno-octulosonate cytidylyltransferase (CMP-KDO synthetase): kdsB (JHW33_01835).

Und-P-alpha-L-Ara4N biosynthesis, UDP-Glc => UDP-L-Ara4FN => Und-P-alpha-L-Ara4N (module M00761, complete in this genome)
(1) UDP-glucose => UDP-glucuronate. UDP-glucose + H2O + 2 NAD+ <=> UDP-glucuronate + 2 NADH + 2 H+ (R00286, EC 1.1.1.22). Catalysed by UDPglucose 6-dehydrogenase: JHW33_03945.
(2) UDP-glucuronate => UDP-L-Ara4O. UDP-glucuronate + NAD+ <=> UDP-L-Ara4O + CO2 + NADH + H+ (R07658, EC 1.1.1.305). Catalysed by UDP-4-amino-4-deoxy-L-arabinose formyltransferase / UDP-glucuronic acid dehydrogenase (UDP-4-keto-hexauronic acid decarboxylating): arnA (JHW33_08070).
(3) UDP-L-Ara4O => UDP-L-Ara4N. UDP-L-Ara4O + L-Glutamate <=> UDP-L-Ara4N + 2-Oxoglutarate (R07659, EC 2.6.1.87). Catalysed by UDP-4-amino-4-deoxy-L-arabinose-oxoglutarate aminotransferase: arnB (JHW33_08080).
(4) UDP-L-Ara4N => UDP-L-Ara4FN. 10-Formyltetrahydrofolate + UDP-L-Ara4N <=> Tetrahydrofolate + UDP-L-Ara4FN (R07660, EC 2.1.2.13). Catalysed by UDP-4-amino-4-deoxy-L-arabinose formyltransferase / UDP-glucuronic acid dehydrogenase (UDP-4-keto-hexauronic acid decarboxylating): arnA.
(5) UDP-L-Ara4FN => Undecaprenyl phosphate alpha-L-Ara4FN. UDP-L-Ara4FN + di-trans,poly-cis-Undecaprenyl phosphate <=> Undecaprenyl phosphate alpha-L-Ara4FN + UDP (R07661, EC 2.4.2.53). Catalysed by undecaprenyl-phosphate 4-deoxy-4-formamido-L-arabinose transferase: arnC (JHW33_08075).
(6) Undecaprenyl phosphate alpha-L-Ara4FN => Undecaprenyl phosphate alpha-L-Ara4N. Undecaprenyl phosphate alpha-L-Ara4FN + H2O <=> Undecaprenyl phosphate alpha-L-Ara4N + Formate (R07662, EC 3.5.1.-). Catalysed by undecaprenyl phosphate-alpha-L-ara4FN deformylase: JHW33_08065.

dTDP-L-Rha biosynthesis, Glc-1P => dTDP-L-Rha (module M00793, complete in this genome)
(1) D-Glucose 1-phosphate => dTDP-glucose. dTTP + D-Glucose 1-phosphate <=> Diphosphate + dTDP-glucose (R02328, EC 2.7.7.24). Catalysed by glucose-1-phosphate thymidylyltransferase: rfbA (JHW33_02965), rfbA (JHW33_12195).
(2) dTDP-glucose => dTDP-4-oxo-6-deoxy-D-glucose. dTDP-glucose <=> dTDP-4-oxo-6-deoxy-D-glucose + H2O (R06513, EC 4.2.1.46). Catalysed by dTDP-glucose 4,6-dehydratase: rfbB (JHW33_02960), rfbB (JHW33_12200).
(3) dTDP-4-oxo-6-deoxy-D-glucose <=> dTDP-4-dehydro-beta-L-rhamnose (R06514, EC 5.1.3.13). Catalysed by dTDP-4-dehydrorhamnose 3,5-epimerase: rfbC (JHW33_02975), rfbC (JHW33_12190).
(4) dTDP-4-dehydro-beta-L-rhamnose => dTDP-L-rhamnose. dTDP-L-rhamnose + NADP+ <=> dTDP-4-dehydro-beta-L-rhamnose + NADPH + H+ (R02777, EC 1.1.1.133). Catalysed by dTDP-4-dehydrorhamnose reductase: rfbD (JHW33_02970), rfbD (JHW33_12185).

dTDP-D-Fuc4NAc biosynthesis, Glc-1P => dTDP-D-Fuc4NAc (module M01025, complete in this genome)
(1) D-Glucose 1-phosphate => dTDP-glucose. Reaction R02328 (rfbA), as in step 1 of module M00793.
(2) dTDP-glucose => dTDP-4-oxo-6-deoxy-D-glucose. Reaction R06513 (rfbB), as in step 2 of module M00793.
(3) dTDP-4-oxo-6-deoxy-D-glucose => dTDP-4-amino-4,6-dideoxy-D-galactose. dTDP-4-amino-4,6-dideoxy-D-galactose + 2-Oxoglutarate <=> dTDP-4-oxo-6-deoxy-D-glucose + L-Glutamate (R04438, EC 2.6.1.59). Catalysed by dTDP-4-amino-4,6-dideoxygalactose transaminase: rffA (JHW33_15670).
(4) dTDP-4-amino-4,6-dideoxy-D-galactose => dTDP-4-acetamido-4,6-dideoxy-alpha-D-galactose. Acetyl-CoA + dTDP-4-amino-4,6-dideoxy-D-galactose <=> CoA + dTDP-4-acetamido-4,6-dideoxy-alpha-D-galactose (R10142, EC 2.3.1.210). Catalysed by dTDP-4-amino-4,6-dideoxy-D-galactose acyltransferase: rffC (JHW33_15675).

UDP-Glc biosynthesis, Glc => UDP-Glc (module M00549, complete in this genome)
(1) alpha-D-Glucose => alpha-D-Glucose 6-phosphate. ATP + alpha-D-Glucose <=> ADP + alpha-D-Glucose 6-phosphate (R01786, EC 2.7.1.2). Catalysed by glucokinase: glk (JHW33_00015).
(2) alpha-D-Glucose 6-phosphate => D-Glucose 1-phosphate. D-Glucose 1-phosphate <=> alpha-D-Glucose 6-phosphate (R00959, EC 5.4.2.2). Catalysed by phosphoglucomutase: pgm (JHW33_10060).
(3) D-Glucose 1-phosphate => UDP-glucose. UTP + D-Glucose 1-phosphate <=> Diphosphate + UDP-glucose (R00289, EC 2.7.7.9). Catalysed by UTP--glucose-1-phosphate uridylyltransferase: galU (JHW33_02955).

GDP-Man biosynthesis, Fru-6P => GDP-Man (module M01000, complete in this genome)
(1) D-Fructose 6-phosphate <=> D-Mannose 6-phosphate. D-Mannose 6-phosphate <=> D-Fructose 6-phosphate (R00772, EC 5.3.1.8). Catalysed by mannose-6-phosphate isomerase: manA (JHW33_05800).
(2) D-Mannose 6-phosphate <=> D-Mannose 1-phosphate (R01818, EC 5.4.2.8). Catalysed by phosphomannomutase: JHW33_03055, JHW33_15445.
(3) D-Mannose 1-phosphate => GDP-mannose. GTP + D-Mannose 1-phosphate <=> Diphosphate + GDP-mannose (R00885, EC 2.7.7.13). Catalysed by mannose-1-phosphate guanylyltransferase: JHW33_03050.

UDP-Gal biosynthesis, Gal => UDP-Gal (module M00554, complete in this genome)
(1) alpha-D-Galactose => alpha-D-Galactose 1-phosphate. ATP + alpha-D-Galactose <=> ADP + alpha-D-Galactose 1-phosphate (R01092, EC 2.7.1.6). Catalysed by galactokinase: galK (JHW33_09795).
(2) alpha-D-Galactose 1-phosphate => UDP-alpha-D-galactose. UDP-glucose + alpha-D-Galactose 1-phosphate <=> D-Glucose 1-phosphate + UDP-alpha-D-galactose (R00955, EC 2.7.7.12). Catalysed by UDPglucose--hexose-1-phosphate uridylyltransferase: galT (JHW33_09790).

UDP-ManNAcA biosynthesis, UDP-GlcNAc => UDP-ManNAcA (module M01014, complete in this genome)
(1) UDP-N-acetyl-alpha-D-glucosamine <=> UDP-N-acetyl-D-mannosamine (R00420, EC 5.1.3.14). Catalysed by UDP-N-acetylglucosamine 2-epimerase (non-hydrolysing): wecB (JHW33_03000), wecB (JHW33_15685).
(2) UDP-N-acetyl-D-mannosamine => UDP-N-acetyl-D-mannosaminouronate. UDP-N-acetyl-D-mannosamine + 2 NAD+ + H2O <=> UDP-N-acetyl-D-mannosaminouronate + 2 NADH + 2 H+ (R03317, EC 1.1.1.336). Catalysed by UDP-N-acetyl-D-mannosaminuronic acid dehydrogenase: wecC (JHW33_15680).

GDP-DDmanHep biosynthesis, sedoheptulose-7P => GDP-DDmanHep (module M01028, partly present)
(1) Sedoheptulose 7-phosphate <=> D-glycero-alpha-D-manno-Heptose 7-phosphate (R09769, EC 5.3.1.28). Catalysed by D-sedoheptulose 7-phosphate isomerase: lpcA.
(2) D-glycero-alpha-D-manno-Heptose 7-phosphate => D-glycero-alpha-D-manno-Heptose 1,7-bisphosphate. Reaction R09770. No gene is listed for this step.
(3) D-glycero-alpha-D-manno-Heptose 1,7-bisphosphate => D-glycero-alpha-D-manno-Heptose 1-phosphate. D-glycero-alpha-D-manno-Heptose 1,7-bisphosphate + H2O <=> D-glycero-alpha-D-manno-Heptose 1-phosphate + Orthophosphate (R09771, EC 3.1.3.83). Catalysed by D-glycero-D-manno-heptose 1,7-bisphosphate phosphatase: gmhB.
(4) D-glycero-alpha-D-manno-Heptose 1-phosphate => GDP-D-glycero-alpha-D-manno-heptose. Reaction R09772. No gene is listed for this step.

Further reactions
* UDP-N-acetyl-2-amino-2-deoxy-D-glucuronate => UDP-2-acetamido-2-deoxy-alpha-D-ribo-hex-3-uluronate. UDP-N-acetyl-2-amino-2-deoxy-D-glucuronate + NAD+ <=> UDP-2-acetamido-2-deoxy-alpha-D-ribo-hex-3-uluronate + NADH + H+ (R10140, EC 1.1.1.335). Catalysed by UDP-N-acetyl-2-amino-2-deoxyglucuronate dehydrogenase: JHW33_00230.
* GDP-mannose => GDP-4-dehydro-6-deoxy-D-mannose. GDP-mannose <=> GDP-4-dehydro-6-deoxy-D-mannose + H2O (R00888, EC 4.2.1.47). Catalysed by GDPmannose 4,6-dehydratase: JHW33_12155.
* 1,6-Anhydro-N-acetyl-beta-muramate => N-Acetylmuramic acid 6-phosphate. ATP + 1,6-Anhydro-N-acetyl-beta-muramate + H2O <=> ADP + N-Acetylmuramic acid 6-phosphate (R12755, EC 2.7.1.170). Catalysed by anhydro-N-acetylmuramic acid kinase: anmK (JHW33_07815).
* N-Acetyl-D-glucosamine => N-Acetyl-D-glucosamine 6-phosphate. ATP + N-Acetyl-D-glucosamine <=> ADP + N-Acetyl-D-glucosamine 6-phosphate (R01201, EC 2.7.1.59). Catalysed by N-acetylglucosamine kinase: JHW33_03880.
* UDP-glucuronate <=> UDP-D-galacturonate (R01385, EC 5.1.3.6). Catalysed by UDP-glucuronate 4-epimerase: JHW33_03950.
* UDP-glucose <=> UDP-alpha-D-galactose (R00291, EC 5.1.3.2). Catalysed by UDP-glucose 4-epimerase: galE (JHW33_09785).
* D-Glucose 1-phosphate => ADP-glucose. ATP + D-Glucose 1-phosphate <=> Diphosphate + ADP-glucose (R00948, EC 2.7.7.27). Catalysed by glucose-1-phosphate adenylyltransferase: glgC (JHW33_17640).
* alpha-D-Glucose 6-phosphate <=> D-Fructose 6-phosphate (R13199, EC 5.3.1.9). Catalysed by glucose-6-phosphate isomerase: pgi (JHW33_14830).
* D-Fructose => D-Fructose 6-phosphate. ATP + D-Fructose <=> ADP + D-Fructose 6-phosphate (R00760, EC 2.7.1.4). Catalysed by fructokinase: mak (JHW33_11225), JHW33_25140.

Modules complete in this genome
* CMP-KDO biosynthesis, ribulose-5P => CMP-KDO (M00063)
* ADP-LDmanHep biosynthesis, sedoheptulose-7P => ADP-LDmanHep (M00064)
* UDP-Glc biosynthesis, Glc => UDP-Glc (M00549)
* Und-P-alpha-L-Ara4N biosynthesis, UDP-Glc => UDP-L-Ara4FN => Und-P-alpha-L-Ara4N (M00761)
* UDP-Gal biosynthesis, Gal => UDP-Gal (M00554)
* dTDP-L-Rha biosynthesis, Glc-1P => dTDP-L-Rha (M00793)
* UDP-GlcNAc biosynthesis, prokaryotes, Fru-6P => UDP-GlcNAc (M00909)
* UDP-MurNAc biosynthesis, Fru-6P => UDP-MurNAc (M00995)
* UDP-GlcA/GalA biosynthesis, UDP-Glc => UDP-GlcA => UDP-GalA (M00999)
* UDP-ManNAcA biosynthesis, UDP-GlcNAc => UDP-ManNAcA (M01014)
* dTDP-D-Fuc4NAc biosynthesis, Glc-1P => dTDP-D-Fuc4NAc (M01025)
* GDP-Man biosynthesis, Fru-6P => GDP-Man (M01000)
